Path2Models BMID000000141652: Valine, leucine and isoleucine biosynthesis
Organism: Nitrobacter hamburgensis (strain X14 / DSM 10229)
24 reactions and 21 genes.
The model assigns no subsystems; reactions are grouped by the KEGG pathway of their KEGG reaction, so a group may be only a fragment of its pathway. Arrows are two-way because the pipeline did not curate directions.

1. R03898, EC 4.2.1.35
   H2O + citraconate(2-) ⇌ D-erythro-3-methylmalate(2-)  (intracellular)
   Genes: Nham_3584 or Nham_3591
   KEGG R03898

2. (2R,3S)-3-methylmalate:NAD+ oxidoreductase, EC 1.1.1.85, 1.1.1.n5
   NADH(2-) + CO(2) + 2-oxobutanoate ⇌ D-erythro-3-methylmalate(2-) + NAD(+)  (intracellular)
   Genes: Nham_3595
   KEGG R00994

3. 3-Isopropylmalate:NAD+ oxidoreductase, EC 1.1.1.85
   H(+) + NADH(2-) + (2S)-2-isopropyl-3-oxosuccinate(2-) ⇌ NAD(+) + (2R,3S)-3-isopropylmalate(2-)  (intracellular)
   Genes: Nham_3595 or MetaCyc_GHP7_3651_MONOMER
   KEGG R04426

4. 3-Isopropylmalate hydro-lyase, EC 4.2.1.33
   (2R,3S)-3-isopropylmalate(2-) ⇌ 2-isopropylmaleate(2-) + H2O  (intracellular)
   Genes: Nham_3584 or Nham_3591 or MetaCyc_GHP7_3640_MONOMER or MetaCyc_GHP7_3647_MONOMER
   KEGG R04001

5. 2-Isopropylmalate hydro-lyase, EC 4.2.1.33
   (2S)-2-isopropylmalate(2-) ⇌ 2-isopropylmaleate(2-) + H2O  (intracellular)
   Genes: Nham_3584 or Nham_3591 or MetaCyc_GHP7_3640_MONOMER or MetaCyc_GHP7_3647_MONOMER
   KEGG R03968

6. L-leucine:NAD+ oxidoreductase (deaminating), EC 1.4.1.9
   H(+) + NADH(2-) + NH4(+) + 4-methyl-2-oxopentanoate ⇌ L-leucine zwitterion + H2O + NAD(+)  (intracellular)
   Genes: Nham_3139
   KEGG R01088

7. L-Leucine:2-oxoglutarate aminotransferase, EC 2.6.1.42, 2.6.1.6, 2.6.1.67
   4-methyl-2-oxopentanoate + L-glutamate ⇌ L-leucine zwitterion + 2-oxoglutarate  (intracellular)
   Genes: Nham_3139 or MetaCyc_GHP7_3190_MONOMER
   KEGG R01090

8. L-Valine:2-oxoglutarate aminotransferase, EC 2.6.1.42, 2.6.1.6
   3-methyl-2-oxobutanoate + L-glutamate ⇌ L-valine zwitterion + 2-oxoglutarate  (intracellular)
   Genes: Nham_3139 or MetaCyc_GHP7_3190_MONOMER
   KEGG R01214

9. L-Isoleucine:2-oxoglutarate aminotransferase, EC 2.6.1.42, 2.6.1.67
   2-oxoglutarate + L-isoleucine zwitterion ⇌ (S)-3-methyl-2-oxovalerate + L-glutamate  (intracellular)
   Genes: Nham_3139 or MetaCyc_GHP7_3190_MONOMER
   KEGG R02199

10. (R)-2,3-Dihydroxy-3-methylpentanoate hydro-lyase, EC 4.2.1.9
   H2O + (S)-3-methyl-2-oxovalerate ⇌ (2R,3R)-2,3-dihydroxy-3-methylpentanoate  (intracellular)
   Genes: Nham_0169 or MetaCyc_GHP7_171_MONOMER
   KEGG R05070

11. (R)-2,3-Dihydroxy-3-methylpentanoate:NADP+ oxidoreductase (isomerizing), EC 1.1.1.86
   H(+) + (R)-3-hydroxy-3-methyl-2-oxopentanoate + NADPH ⇌ (2R,3R)-2,3-dihydroxy-3-methylpentanoate + NADP(+)  (intracellular)
   Genes: Nham_2720
   KEGG R05068

12. (R)-2,3-Dihydroxy-3-methylbutanoate:NADP+ oxidoreductase (isomerizing), EC 1.1.1.86
   H(+) + 3-hydroxy-3-methyl-2-oxobutanoate + NADPH ⇌ NADP(+) + 2,3-dihydroxy-3-methylbutanoate  (intracellular)
   Genes: Nham_2720
   KEGG R04440

13. 2,3-Dihydroxy-3-methylbutanoate hydro-lyase, EC 4.2.1.9
   2,3-dihydroxy-3-methylbutanoate ⇌ H2O + 3-methyl-2-oxobutanoate  (intracellular)
   Genes: Nham_0169 or MetaCyc_GHP7_171_MONOMER
   KEGG R01209, R04441

14. acetyl-CoA:3-methyl-2-oxobutanoate C-acetyltransferase (thioester-hydrolysing, carboxymethyl-forming), EC 2.3.3.13, 4.1.3.12
   H2O + acetyl-CoA(4-) + 3-methyl-2-oxobutanoate ⇌ H(+) + CoA + (2S)-2-isopropylmalate(2-)  (intracellular)
   Genes: Nham_1490 or Nham_2715 or MetaCyc_GHP7_1511_MONOMER or MetaCyc_GHP7_2761_MONOMER
   KEGG R01213

15. L-Valine:pyruvate aminotransferase, EC 2.6.1.66
   3-methyl-2-oxobutanoate + L-alanine zwitterion ⇌ L-valine zwitterion + pyruvate  (intracellular)
   Genes: Nham_3139
   KEGG R01215

16. pyruvate:2-oxobutanoate acetaldehydetransferase (decarboxylating), EC 2.2.1.6, 4.1.3.18
   H(+) + 2-oxobutanoate + pyruvate ⇌ (S)-2-hydroxy-2-ethyl-3-oxobutanoate + CO(2)  (intracellular)
   Genes: Nham_2721 or Nham_2722 or MetaCyc_GHP7_2768_MONOMER or MetaCyc_GHP7_2767_MONOMER
   KEGG R08648

17. (S)-2-Aceto-2-hydroxybutanoate:NADP+ oxidoreductase (isomerizing), EC 1.1.1.86, 5.4.99.3
   (S)-2-hydroxy-2-ethyl-3-oxobutanoate ⇌ (R)-3-hydroxy-3-methyl-2-oxopentanoate  (intracellular)
   Genes: Nham_2720
   KEGG R05069

18. pyruvate:pyruvate acetaldehydetransferase (decarboxylating), EC 2.2.1.6, 4.1.3.18
   H(+) + 2 pyruvate ⇌ CO(2) + 2-acetyllactate  (intracellular)
   Genes: Nham_2721 or Nham_2722 or MetaCyc_GHP7_2768_MONOMER or MetaCyc_GHP7_2767_MONOMER
   KEGG R00006, R00226

19. 2-Acetolactate methylmutase, EC 1.1.1.86, 5.4.99.3
   3-hydroxy-3-methyl-2-oxobutanoate ⇌ 2-acetyllactate  (intracellular)
   Genes: Nham_2720
   KEGG R03052, R05071

20. R01652, EC 1.1.1.85
   H(+) + (2S)-2-isopropyl-3-oxosuccinate(2-) ⇌ CO(2) + 4-methyl-2-oxopentanoate  (intracellular)
   Genes: Nham_3595
   KEGG R01652

21. L-Valine:NAD+ oxidoreductase(deaminating), EC 1.4.1.23, 1.4.1.9
   H(+) + NADH(2-) + NH4(+) + 3-methyl-2-oxobutanoate ⇌ L-valine zwitterion + H2O + NAD(+)  (intracellular)
   Genes: Nham_3139
   KEGG R01434

22. L-Isoleucine:NAD+ oxidoreductase(deaminating), EC 1.4.1.9
   H2O + L-isoleucine zwitterion + NAD(+) ⇌ H(+) + NADH(2-) + NH4(+) + (S)-3-methyl-2-oxovalerate  (intracellular)
   Genes: Nham_3139
   KEGG R02196

23. L-threonine ammonia-lyase (2-oxobutanoate-forming), EC 4.3.1.19
   NH4(+) + 2-oxobutanoate ⇌ L-threonine zwitterion  (intracellular)
   Genes: Nham_2664 or MetaCyc_GHP7_2709_MONOMER
   KEGG R00996

24. (R)-2-Methylmalate hydro-lyase, EC 4.2.1.35
   H2O + citraconate(2-) ⇌ D-citramalate(2-)  (intracellular)
   Genes: Nham_3584 or Nham_3591
   KEGG R03896